Inositol phosphate metabolism in Archaeoglobus fulgidus (strain ATCC 49558 / VC-16 / DSM 4304 / JCM 9628 / NBRC 100126)
Subsystem of Path2Models BMID000000140871, a genome-scale metabolic model of Archaeoglobus fulgidus (strain ATCC 49558 / VC-16 / DSM 4304 / JCM 9628 / NBRC 100126). It holds 5 reactions and 5 genes.
The model assigns no subsystems; reactions are grouped by the KEGG pathway of their KEGG reaction, so a group may be only a fragment of its pathway. Arrows are two-way because the pipeline did not curate directions.

1. D-glyceraldehyde-3-phosphate aldose-ketose-isomerase (MNXR5115_i), EC 5.3.1.1
   glycerone phosphate <=> D-glyceraldehyde 3-phosphate  (intracellular)
   Genes: tpiA or MetaCyc_GJBC_1334_MONOMER
   KEGG R01015

2. 1D-myo-inositol-3-phosphate lyase (isomerizing) (MNXR60386_i), EC 5.5.1.4
   beta-D-glucose 6-phosphate(2-) <=> 1D-myo-inositol 3-phosphate(2-)  (intracellular)
   Genes: AF_RS09020 or MetaCyc_GJBC_1829_MONOMER
   KEGG R07324

3. 1D-myo-Inositol 3-phosphate phosphohydrolase (MNXR3546_i), EC 3.1.3.25
   H2O + 1D-myo-inositol 3-phosphate(2-) <=> myo-inositol + phosphate  (intracellular)
   Genes: suhB
   KEGG R01187

4. 1D-myo-Inositol 4-phosphate phosphohydrolase (MNXR3547_i), EC 3.1.3.25
   H2O + 1D-myo-inositol 4-phosphate(2-) <=> myo-inositol + phosphate  (intracellular)
   Genes: suhB
   KEGG R01186

5. 1D-myo-Inositol 1-phosphate phosphohydrolase (MNXR3542_i), EC 3.1.3.25
   H2O + 1D-myo-inositol 1-phosphate(2-) <=> myo-inositol + phosphate  (intracellular)
   Genes: suhB
   KEGG R01185

Genes: tpiA, MetaCyc_GJBC_1334_MONOMER, suhB, AF_RS09020, MetaCyc_GJBC_1829_MONOMER